Reactions with no subsystem in Schleiferilactobacillus harbinensis DSM 16991 (part 2 of 2)
Subsystem of Lactobacillus harbinensis DSM 16991 (Tjmoutinho/Lactobacillus), a genome-scale metabolic model of Schleiferilactobacillus harbinensis DSM 16991. It holds 284 reactions and 213 genes.

140. ADP:D-fructose-6-phosphate 1-phosphotransferase (rxn04043_c), EC 2.7.1.146
   ADP + D-fructose-6-phosphate <=> AMP + 2 H+ + D-fructose-1,6-bisphosphate  (cytosol)
   Genes: 1122147_._4_._peg_._1243

141. CTP:D-fructose-6-phosphate 1-phosphotransferase (rxn00554_c), EC 2.7.1.11
   CTP + D-fructose-6-phosphate <=> H+ + CDP + D-fructose-1,6-bisphosphate  (cytosol)
   Genes: 1122147_._4_._peg_._1878 or 1122147_._4_._peg_._2896

142. D-mannose-6-phosphate aldose-ketose-isomerase (rxn00559_c), EC 5.3.1.8
   D-mannose-6-phosphate <=> D-fructose-6-phosphate  (cytosol)
   Genes: 1122147_._4_._peg_._307

143. D-glucose-6-phosphate aldose-ketose-isomerase (rxn00558_c), EC 5.3.1.9
   D-glucose-6-phosphate <=> D-fructose-6-phosphate  (cytosol)
   Genes: 1122147_._4_._peg_._2099

144. Maltodextrin glucosidase (maltoheptaose) (rxn08936_c)
   H2O + Maltoheptaose <=> D-Glucose + Maltohexaose  (cytosol)
   Genes: 1122147_._4_._peg_._1688 or 1122147_._4_._peg_._622

145. beta-glucosidase (methyl-alpha-D-glucoside) (rxn09978_c), EC 3.2.1.21
   H2O + alpha-Methyl-D-glucoside <=> D-Glucose + Methanol  (cytosol)
   Genes: 1122147_._4_._peg_._2469 or 1122147_._4_._peg_._2994 or 1122147_._4_._peg_._371

146. beta-glucosidase (rxn09979_c), EC 3.2.1.21
   H2O + beta-Methylglucoside <=> D-Glucose + Methanol  (cytosol)
   Genes: 1122147_._4_._peg_._2469 or 1122147_._4_._peg_._2994 or 1122147_._4_._peg_._371

147. Gal-beta1->3GalNAc-beta1->4Gal-beta1->4Glc-beta1->1'Cer galactohydrolase (rxn03462_c), EC 3.2.1.23
   H2O + GA1 <=> Galactose + GA2  (cytosol)
   Genes: 1122147_._4_._peg_._2376 or 1122147_._4_._peg_._2458 or 1122147_._4_._peg_._2699 or 1122147_._4_._peg_._2727 or 1122147_._4_._peg_._2906 or 1122147_._4_._peg_._3000 or 1122147_._4_._peg_._491

148. rxn06752 (rxn06752_c), EC 3.2.1.18
   H2O + GM2 <=> Neu5Ac + GA2  (cytosol)
   Genes: 1122147_._4_._peg_._2469 or 1122147_._4_._peg_._2994 or 1122147_._4_._peg_._371

149. rxn06394 (rxn06394_c), EC 3.2.1.18
   Neu5Ac + LacCer <=> H2O + GM3  (cytosol)
   Genes: 1122147_._4_._peg_._2469 or 1122147_._4_._peg_._2994 or 1122147_._4_._peg_._371

150. rxn03467 (rxn03467_c), EC 3.2.1.18
   H2O + GT1b <=> Neu5Ac + GD1b  (cytosol)
   Genes: 1122147_._4_._peg_._2469 or 1122147_._4_._peg_._2994 or 1122147_._4_._peg_._371

151. rxn06760 (rxn06760_c), EC 3.2.1.18
   Neu5Ac + GM1 <=> H2O + GD1a  (cytosol)
   Genes: 1122147_._4_._peg_._2469 or 1122147_._4_._peg_._2994 or 1122147_._4_._peg_._371

152. rxn03185 (rxn03185_c), EC 2.4.99.8
   CMP-N-acetylneuraminate + GD1a <=> CMP + H+ + GT1b  (cytosol)
   Genes: 1122147_._4_._peg_._2876

153. rxn06759 (rxn06759_c), EC 2.4.99.8
   CMP-N-acetylneuraminate + GM1 <=> CMP + H+ + GD1b  (cytosol)
   Genes: 1122147_._4_._peg_._2876

154. ATP:nucleoside-phosphate phosphotransferase (rxn05814_c), EC 2.7.4.4
   ATP + Nucleoside phosphate <=> ADP + NDP  (cytosol)
   Genes: 1122147_._4_._peg_._2870

155. myristoyl-lipoteichoic acid synthesis (n=24), unlinked, D-alanine substituted (rxn10317_c)
   24 ATP + 24 D-Alanine + Myristoyllipoteichoic acid (n=24), linked, unsubstituted => 24 PPi + 24 AMP + 50 H+ + Myristoyllipoteichoic acid (n=24), linked, D-alanine substituted  (cytosol)
   Genes: 1122147_._4_._peg_._1728

156. CDP-diacylglycerol synthetase (n-C14:1) (rxn08308_c), EC 2.7.7.41
   CTP + 1,2-ditetradec-7-enoyl-sn-glycerol 3-phosphate <=> PPi + H+ + CDP-1,2-ditetradec-7-enoylglycerol  (cytosol)
   Genes: 1122147_._4_._peg_._1321

157. Phosphatidylglycerol synthase (n-C14:1) (rxn09110_c), EC 2.7.8.5
   Glycerol-3-phosphate + CDP-1,2-ditetradec-7-enoylglycerol <=> CMP + Phosphatidylglycerophosphate ditetradec-7-enoyl  (cytosol)
   Genes: 1122147_._4_._peg_._899

158. Glycerophosphodiester phosphodiesterase (Glycerophosphoglycerol) (rxn08669_c), EC 3.1.4.46
   H2O + Glycerophosphoglycerol => H+ + Glycerol-3-phosphate + Glycerol  (cytosol)
   Genes: 1122147_._4_._peg_._1715 or 1122147_._4_._peg_._2981 or 1122147_._4_._peg_._674

159. isopentadecanoyl-CDPdiacylglycerol:sn-glycerol-3-phosphate 3-phosphatidyltransferase (rxn10262_c), EC 2.7.8.5
   Glycerol-3-phosphate + CDP-1,2-diisopentadecanoylglycerol <=> CMP + Diisopentadecanoylphosphatidylglycerophosphate  (cytosol)
   Genes: 1122147_._4_._peg_._899

160. anteisopentadecanoyl-CDPdiacylglycerol:sn-glycerol-3-phosphate 3-phosphatidyltransferase (rxn10263_c), EC 2.7.8.5
   Glycerol-3-phosphate + CDP-1,2-dianteisopentadecanoylglycerol <=> CMP + Dianteisopentadecanoylphosphatidylglycerophosphate  (cytosol)
   Genes: 1122147_._4_._peg_._899

161. Phosphatidylglycerol synthase (n-C16:0) (rxn09111_c), EC 2.7.8.5
   Glycerol-3-phosphate + CDP-1,2-dihexadecanoylglycerol <=> CMP + Phosphatidylglycerophosphate dihexadecanoyl  (cytosol)
   Genes: 1122147_._4_._peg_._899

162. Phosphatidylglycerol synthase (n-C18:1) (rxn09114_c), EC 2.7.8.5
   Glycerol-3-phosphate + CDP-1,2-dioctadec-11-enoylglycerol <=> CMP + Phosphatidylglycerophosphate dioctadec-11-enoyl  (cytosol)
   Genes: 1122147_._4_._peg_._899

163. glycerol-3-phosphate dehydrogenase (menaquinone-8) (rxn08557_c), EC 1.1.99.5
   Glycerol-3-phosphate + Menaquinone 8 => Glycerone-phosphate + Menaquinol 8  (cytosol)
   Genes: 1122147_._4_._peg_._2568

164. Phosphatidylglycerol synthase (n-C18:0) (rxn09113_c), EC 2.7.8.5
   Glycerol-3-phosphate + CDP-1,2-dioctadecanoylglycerol <=> CMP + Phosphatidylglycerophosphate dioctadecanoyl  (cytosol)
   Genes: 1122147_._4_._peg_._899

165. phosphatidylglycerol phosphate phosphatase (n-C18:0) (rxn09106_c), EC 3.1.3.27
   H2O + Phosphatidylglycerophosphate dioctadecanoyl => Phosphate + H+ + Phosphatidylglycerol dioctadecanoyl  (cytosol)

166. stearoyl-cardiolipin synthase (rxn10336_c)
   2 Phosphatidylglycerol dioctadecanoyl => Glycerol + Stearoylcardiolipin (B. subtilis)  (cytosol)

167. Phosphatidylglycerol synthase (n-C14:0) (rxn09109_c), EC 2.7.8.5
   Glycerol-3-phosphate + CDP-1,2-ditetradecanoylglycerol <=> CMP + Phosphatidylglycerophosphate ditetradecanoyl  (cytosol)
   Genes: 1122147_._4_._peg_._899

168. isotetradecanoyl-CDPdiacylglycerol:sn-glycerol-3-phosphate 3-phosphatidyltransferase (rxn10261_c), EC 2.7.8.5
   Glycerol-3-phosphate + CDP-1,2-diisotetradecanoylglycerol <=> CMP + Diisotetradecanoylphosphatidylglycerophosphate  (cytosol)
   Genes: 1122147_._4_._peg_._899

169. Phosphatidylglycerol synthase (n-C12:0) (rxn09108_c), EC 2.7.8.5
   Glycerol-3-phosphate + CDP-1,2-didodecanoylglycerol <=> CMP + Phosphatidylglycerophosphate didodecanoyl  (cytosol)
   Genes: 1122147_._4_._peg_._899

170. Phosphatidylglycerol synthase (n-C16:1) (rxn09112_c), EC 2.7.8.5
   Glycerol-3-phosphate + CDP-1,2-dihexadec-9-enoylglycerol <=> CMP + Phosphatidylglycerophosphate dihexadec-9-enoyl  (cytosol)
   Genes: 1122147_._4_._peg_._899

171. Lysophospholipase L2 (2-acylglycerophosphotidate, n-C18:0) (rxn08822_c), EC 3.1.1.5
   2 H+ + Glycerol-3-phosphate + ocdca => H2O + 2-octadecanoyl-sn-glycerol 3-phosphate  (cytosol)

172. Phospholipase A1 (phosphatidate, n-C18:0) (periplasm) (rxn09128_c), EC 3.1.1.32
   H+ + ocdca + 2-octadecanoyl-sn-glycerol 3-phosphate => H2O + 1,2-dioctadecanoyl-sn-glycerol 3-phosphate  (cytosol)

173. CDP-diacylglycerol synthetase (n-C18:0) (rxn08311_c), EC 2.7.7.41
   CTP + 1,2-dioctadecanoyl-sn-glycerol 3-phosphate <=> PPi + H+ + CDP-1,2-dioctadecanoylglycerol  (cytosol)
   Genes: 1122147_._4_._peg_._1321

174. diacylglycerol kinase (n-C18:0) (rxn08299_c), EC 2.7.1.107
   ADP + 1,2-dioctadecanoyl-sn-glycerol 3-phosphate => ATP + 1,2-Diacyl-sn-glycerol dioctadecanoyl  (cytosol)

175. stearoyl-UDP-glucosyltransferase (monoglucosyl) (rxn10282_c)
   UDP-glucose + 1,2-Diacyl-sn-glycerol dioctadecanoyl => UDP + Monoglucosyl-1,2 distearoylglycerol  (cytosol)

176. stearoyl-UDP-glucosyltransferase (diglucosyl) (rxn10273_c)
   UDP-glucose + Monoglucosyl-1,2 distearoylglycerol => UDP + Diglucosyl-1,2 distearoylglycerol  (cytosol)

177. stearoyl-lipoteichoic acid synthesis (n=24), linked, unsubstituted (rxn10291_c), EC 2.7.8.12
   24 CDPglycerol + Diglucosyl-1,2 distearoylglycerol => 24 CMP + 24 H+ + Stearoyllipoteichoic acid (n=24), linked, unsubstituted  (cytosol)

178. stearoyl-lipoteichoic acid synthesis (n=24), linked, glucose substituted (rxn10300_c), EC 2.4.1.52
   24 UDP-glucose + Stearoyllipoteichoic acid (n=24), linked, unsubstituted <=> 24 UDP + Stearoyllipoteichoic acid (n=24), linked, glucose substituted  (cytosol)
   Genes: 1122147_._4_._peg_._1779

179. stearoyl-lipoteichoic acid synthesis (n=24), unlinked, D-alanine substituted (rxn10318_c)
   24 ATP + 24 D-Alanine + Stearoyllipoteichoic acid (n=24), linked, unsubstituted => 24 PPi + 24 AMP + 48 H+ + Stearoyllipoteichoic acid (n=24), linked, D-alanine substituted  (cytosol)
   Genes: 1122147_._4_._peg_._1728

180. stearoyl-lipoteichoic acid synthesis (n=24), linked, N-acetylglucosamine substituted (rxn10309_c), EC 2.7.8.-
   24 UDP-N-acetylglucosamine + Stearoyllipoteichoic acid (n=24), linked, unsubstituted => 24 UDP + Stearoyllipoteichoic acid (n=24), linked, N-acetyl-D-glucosamine  (cytosol)

181. NADH dehydrogenase (menaquinone-8 & 0 protons) (rxn08971_c), EC 1.6.5.3
   NADH + H+ + Menaquinone 8 => NAD + Menaquinol 8  (cytosol)
   Genes: 1122147_._4_._peg_._1894

182. quinone reductase (rxn08976_c), EC 1.6.5.2, 1.6.5.3
   NADH + H+ + 2-Demethylmenaquinone 8 => NAD + 2-Demethylmenaquinol 8  (cytosol)
   Genes: 1122147_._4_._peg_._1894

183. rxn02687 (rxn02687_c), EC 1.1.1.379, 1.2.1.-
   NAD + (R)-Mandelate <=> NADH + H+ + Benzoylformate  (cytosol)
   Genes: 1122147_._4_._peg_._623

184. ATP:sedoheptulose 1-phosphotransferase (rxn02703_c), EC 2.7.1.3
   ATP + Volemulose <=> ADP + Sedoheptulose 1-phosphate  (cytosol)
   Genes: 1122147_._4_._peg_._1204

185. reduced-riboflavin:NAD+ oxidoreductase (rxn08521_c), EC 1.5.1.30, 1.5.1.41
   NADH + 2 H+ + Riboflavin <=> NAD + Reduced riboflavin  (cytosol)
   Genes: 1122147_._4_._peg_._2879

186. 2-Acetolactate carboxy-lyase (rxn02113_c), EC 4.1.1.5
   H+ + ALCTT => CO2 + ACTN  (cytosol)
   Genes: 1122147_._4_._peg_._786

187. NAD kinase (dTTP) (rxn10060_c), EC 2.7.1.23
   NAD + TTP <=> NADP + H+ + dTDP  (cytosol)
   Genes: 1122147_._4_._peg_._883

188. methionyl aminopeptidase (rxn12638_c)
   H2O + gly-pro-L => Glycine + L-Proline  (cytosol)
   Genes: 1122147_._4_._peg_._827 or 1122147_._4_._peg_._1074

189. FACOAL150(anteiso) (rxn05248_c), EC 6.2.1.3
   ATP + CoA + fa4 => PPi + AMP + fa4coa  (cytosol)
   Genes: 1122147_._4_._peg_._456

190. isotetradecanoyl-phosphatidate cytidylyltransferase (rxn10222_c), EC 2.7.7.41
   CTP + 1,2-diisotetradecanoyl-sn-glycerol 3-phosphate <=> PPi + H+ + CDP-1,2-diisotetradecanoylglycerol  (cytosol)
   Genes: 1122147_._4_._peg_._1321

191. lactate oxidation (rxn08792_c), EC 1.1.2.3
   L-Lactate + Ubiquinone-8 => Pyruvate + Ubiquinol-8  (cytosol)
   Genes: 1122147_._4_._peg_._2132 or 1122147_._4_._peg_._2416 or 1122147_._4_._peg_._502

192. 2-Acetolactate pyruvate-lyase (carboxylating) (rxn02185_c), EC 2.2.1.6
   TPP + ALCTT <=> Pyruvate + 2-Hydroxyethyl-ThPP  (cytosol)
   Genes: 1122147_._4_._peg_._787

193. Biuret amidohydrolase (rxn03848_c), EC 3.5.1.84
   H2O + H+ + Biuret <=> CO2 + NH3 + Urea  (cytosol)
   Genes: 1122147_._4_._peg_._1986

194. isopentadecanoyl-lipoteichoic acid synthesis (n=24), unlinked, D-alanine substituted (rxn10322_c)
   24 ATP + 24 D-Alanine + Isopentadecanoyllipoteichoic acid (n=24), linked, unsubstituted => 24 PPi + 24 AMP + 48 H+ + Isopentadecanoyllipoteichoic acid (n=24), linked, D-alanine substituted  (cytosol)
   Genes: 1122147_._4_._peg_._1728

195. 14-methyl-trans-pentadec-2-enoyl-ACP:NAD+ oxidoreductase (A-specific) (rxn05450_c), EC 1.3.1.0
   NADH + H+ + 14-methyl-trans-pentadec-2-enoyl-ACP => NAD + 14-methyl-pentadecanoyl-ACP  (cytosol)
   Genes: 1122147_._4_._peg_._447

196. Undecaprenyl-diphospho-N-acetylmuramoyl-(N-acetylglucosamine)- (rxn03406_c), EC 6.3.1.2
   ATP + NH3 + Undecaprenyl-diphospho-N-acetylmuramoyl-(N-acetylglucosamine)-L-alanyl-D-glutamyl-L-lysyl-D-alanyl-D-alanine => ADP + Phosphate + H+ + Undecaprenyl-diphospho-N-acetylmuramoyl-(N-acetylglucosamine)-L-alanyl-D-glutaminyl-L-lysyl-D-alanyl-D-alanine  (cytosol)
   Genes: 1122147_._4_._peg_._1510

197. 10-methyl-trans-undec-2-enoyl-ACP:NAD+ oxidoreductase (A-specific) (rxn05448_c), EC 1.3.1.0
   NADH + H+ + 10-methyl-trans-undec-2-enoyl-ACP => NAD + 10-methyl-undecanoyl-ACP  (cytosol)
   Genes: 1122147_._4_._peg_._447

198. 10-methyl-undecanoyl-ACP:malonyl-[acyl-carrier-protein] C-acyltransferase (decarboxylating) (rxn05425_c), EC 2.3.1.0
   Malonyl-acyl-carrierprotein- + 10-methyl-undecanoyl-ACP => CO2 + ACP + 12-methyl-3-oxo-tridecanoyl-ACP  (cytosol)
   Genes: 1122147_._4_._peg_._436 and 1122147_._4_._peg_._441

199. 6-methyl-trans-hept-2-enoyl-ACP:NAD+ oxidoreductase (A-specific) (rxn05446_c), EC 1.3.1.0
   NADH + H+ + 6-methyl-trans-hept-2-enoyl-ACP => NAD + 6-methyl-heptanoyl-ACP  (cytosol)
   Genes: 1122147_._4_._peg_._447

200. 6-methyl-heptanoyl-ACP:malonyl-[acyl-carrier-protein] C-acyltransferase (decarboxylating) (rxn05417_c), EC 2.3.1.0
   Malonyl-acyl-carrierprotein- + 6-methyl-heptanoyl-ACP => CO2 + ACP + 8-methyl-3-oxo-nonanoyl-ACP  (cytosol)
   Genes: 1122147_._4_._peg_._436 and 1122147_._4_._peg_._441

201. guanylate kinase (GMP:dATP) (rxn09562_c)
   H+ + dATP + GMP <=> GDP + dADP  (cytosol)
   Genes: 1122147_._4_._peg_._2870

202. rxn03282 (rxn03282_c), EC 1.1.1.1
   NAD + 5beta-Cholestane-3alpha,7alpha,26-triol <=> NADH + H+ + 3alpha,7alpha-Dihydroxy-5beta-cholestan-26-al  (cytosol)
   Genes: 1122147_._4_._peg_._131 or 1122147_._4_._peg_._1563 or 1122147_._4_._peg_._1764 or 1122147_._4_._peg_._2933

203. Isomaltose 6-alpha-D-glucanohydrolase (rxn01259_c), EC 3.2.1.10
   H2O + Brachiose => 2 D-Glucose  (cytosol)
   Genes: 1122147_._4_._peg_._1688 or 1122147_._4_._peg_._622

204. RNA transcription (rxn13784_c)
   => RNA transcription  (cytosol)
   Genes: 1122147_._4_._peg_._1316 and 1122147_._4_._peg_._1453 and 1122147_._4_._peg_._1507 and 1122147_._4_._peg_._2144 and 1122147_._4_._peg_._2145 and 1122147_._4_._peg_._3166 and 1122147_._4_._peg_._58 and 1122147_._4_._peg_._742 and 1122147_._4_._peg_._743

205. N-Methylhexanamide amidohydrolase (rxn02584_c), EC 3.5.1.39
   H2O + N-Methylhexanamide <=> Methanamine + Hexanoate  (cytosol)
   Genes: 1122147_._4_._peg_._900

206. CDP-diacylglycerol synthetase (n-C12:0) (rxn08306_c), EC 2.7.7.41
   CTP + 1,2-didodecanoyl-sn-glycerol 3-phosphate <=> PPi + H+ + CDP-1,2-didodecanoylglycerol  (cytosol)
   Genes: 1122147_._4_._peg_._1321

207. alpha-D-Hexose 1-phosphate 1,6-phosphomutase (rxn02379_c), EC 5.4.2.2
   alpha-D-Hexose 1-phosphate <=> alpha-D-Hexose 6-phosphate  (cytosol)
   Genes: 1122147_._4_._peg_._1695

208. Acetyl-CoA:maltose O-acetyltransferase (rxn01133_c), EC 2.3.1.79
   Acetyl-CoA + Maltose => CoA + Acetyl-maltose  (cytosol)
   Genes: 1122147_._4_._peg_._119

209. isotetradecanoyl-lipoteichoic acid synthesis (n=24), unlinked, D-alanine substituted (rxn10321_c)
   24 ATP + 24 D-Alanine + Isotetradecanoyllipoteichoic acid (n=24), linked, unsubstituted => 24 PPi + 24 AMP + 48 H+ + Isotetradecanoyllipoteichoic acid (n=24), linked, D-alanine substituted  (cytosol)
   Genes: 1122147_._4_._peg_._1728

210. aminopeptidase (rxn12643_c), EC 3.4.13.18
   H2O + Ala-Leu => L-Alanine + L-Leucine  (cytosol)
   Genes: 1122147_._4_._peg_._827 or 1122147_._4_._peg_._1074

211. Secondary_alcohol:NAD+ oxidoreductase (rxn05872_c), EC 1.1.1.1
   NAD + Secondary alcohol <=> NADH + H+ + Ketone  (cytosol)
   Genes: 1122147_._4_._peg_._131 or 1122147_._4_._peg_._1563 or 1122147_._4_._peg_._1764 or 1122147_._4_._peg_._2933

212. myristoyl-lipoteichoic acid synthesis (n=24), linked, glucose substituted (rxn10299_c), EC 2.4.1.52
   24 UDP-glucose + Myristoyllipoteichoic acid (n=24), linked, unsubstituted <=> 24 UDP + Myristoyllipoteichoic acid (n=24), linked, glucose substituted  (cytosol)
   Genes: 1122147_._4_._peg_._1779

213. FACOAL170(anteiso) (rxn05251_c), EC 6.2.1.3
   ATP + CoA + fa12 => PPi + AMP + fa12coa  (cytosol)
   Genes: 1122147_._4_._peg_._456

214. Protein biosynthesis (rxn13782_c)
   => Protein biosynthesis  (cytosol)
   Genes: (1122147_._4_._peg_._2114 or 1122147_._4_._peg_._598) and 1122147_._4_._peg_._1171 and 1122147_._4_._peg_._1225 and 1122147_._4_._peg_._1326 and 1122147_._4_._peg_._1339 and 1122147_._4_._peg_._1414 and 1122147_._4_._peg_._1415 and 1122147_._4_._peg_._1419 and 1122147_._4_._peg_._1420 and 1122147_._4_._peg_._1428 and 1122147_._4_._peg_._1429 and 1122147_._4_._peg_._1430 and 1122147_._4_._peg_._1431 and 1122147_._4_._peg_._1432 and 1122147_._4_._peg_._1433 and 1122147_._4_._peg_._1434 and 1122147_._4_._peg_._1435 and 1122147_._4_._peg_._1436 and 1122147_._4_._peg_._1437 and 1122147_._4_._peg_._1438 and 1122147_._4_._peg_._1439 and 1122147_._4_._peg_._1440 and 1122147_._4_._peg_._1441 and 1122147_._4_._peg_._1442 and 1122147_._4_._peg_._1443 and 1122147_._4_._peg_._1444 and 1122147_._4_._peg_._1445 and 1122147_._4_._peg_._1446 and 1122147_._4_._peg_._1447 and 1122147_._4_._peg_._1451 and 1122147_._4_._peg_._1452 and 1122147_._4_._peg_._1454 and 1122147_._4_._peg_._1502 and 1122147_._4_._peg_._1529 and 1122147_._4_._peg_._1530 and 1122147_._4_._peg_._1716 and 1122147_._4_._peg_._1971 and 1122147_._4_._peg_._1972 and 1122147_._4_._peg_._199 and 1122147_._4_._peg_._2006 and 1122147_._4_._peg_._2034 and 1122147_._4_._peg_._2040 and 1122147_._4_._peg_._2108 and 1122147_._4_._peg_._2109 and 1122147_._4_._peg_._2120 and 1122147_._4_._peg_._2163 and 1122147_._4_._peg_._2186 and 1122147_._4_._peg_._2230 and 1122147_._4_._peg_._2232 and 1122147_._4_._peg_._2255 and 1122147_._4_._peg_._2452 and 1122147_._4_._peg_._2795 and 1122147_._4_._peg_._2859 and 1122147_._4_._peg_._2866 and 1122147_._4_._peg_._2883 and 1122147_._4_._peg_._2885 and 1122147_._4_._peg_._3087 and 1122147_._4_._peg_._3089 and 1122147_._4_._peg_._3090 and 1122147_._4_._peg_._3110 and 1122147_._4_._peg_._3111 and 1122147_._4_._peg_._3117 and 1122147_._4_._peg_._3163 and 1122147_._4_._peg_._3164 and 1122147_._4_._peg_._38 and 1122147_._4_._peg_._380 and 1122147_._4_._peg_._43 and 1122147_._4_._peg_._57 and 1122147_._4_._peg_._807 and 1122147_._4_._peg_._89 and 1122147_._4_._peg_._890 and 1122147_._4_._peg_._90

215. CDP-diacylglycerol synthetase (n-C16:1) (rxn08310_c), EC 2.7.7.41
   CTP + 1,2-dihexadec-9-enoyl-sn-glycerol 3-phosphate <=> PPi + H+ + CDP-1,2-dihexadec-9-enoylglycerol  (cytosol)
   Genes: 1122147_._4_._peg_._1321

216. anteisopentadecanoyl-phosphatidate cytidylyltransferase (rxn10224_c), EC 2.7.7.41
   CTP + 1,2-dianteisopentadecanoyl-sn-glycerol 3-phosphate <=> PPi + H+ + CDP-1,2-dianteisopentadecanoylglycerol  (cytosol)
   Genes: 1122147_._4_._peg_._1321

217. palmitoyl-lipoteichoic acid synthesis (n=24), unlinked, D-alanine substituted (rxn10316_c)
   24 ATP + 24 D-Alanine + Palmitoyllipoteichoic acid (n=24), linked, unsubstituted => 24 PPi + 24 AMP + 48 H+ + Palmitoyllipoteichoic acid (n=24), linked, D-alanine substituted  (cytosol)
   Genes: 1122147_._4_._peg_._1728

218. isohexadecanoyl-lipoteichoic acid synthesis (n=24), unlinked, D-alanine substituted (rxn10324_c)
   24 ATP + 24 D-Alanine + Isohexadecanoyllipoteichoic acid (n=24), linked, unsubstituted => 24 PPi + 24 AMP + 48 H+ + Isohexadecanoyllipoteichoic acid (n=24), linked, D-alanine substituted  (cytosol)
   Genes: 1122147_._4_._peg_._1728

219. fatty-acid--CoA ligase (hexadecenoate), peroxisomal (rxn09450_c)
   ATP + CoA + hexadecenoate => PPi + AMP + Hexadecenoyl-CoA  (cytosol)
   Genes: 1122147_._4_._peg_._456

220. Maltodextrin glucosidase (dextrin) (rxn09989_c)
   5 H2O + Dextrin => 6 D-Glucose  (cytosol)
   Genes: 1122147_._4_._peg_._1688 or 1122147_._4_._peg_._622

221. anteisopentadecanoyl-lipoteichoic acid synthesis (n=24), linked, glucose substituted (rxn10305_c), EC 2.4.1.52
   24 UDP-glucose + Anteisopentadecanoyllipoteichoic acid (n=24), linked, unsubstituted <=> 24 UDP + Anteisopentadecanoyllipoteichoic acid (n=24), linked, glucose substituted  (cytosol)
   Genes: 1122147_._4_._peg_._1779

222. UDPglucosamine 4-epimerase (rxn02737_c), EC 5.1.3.16
   UDP-glucosamine <=> UDP-galactosamine  (cytosol)
   Genes: 1122147_._4_._peg_._1287

223. Arbutin 6-phosphate glucohydrolase (rxn08025_c), EC 3.2.1.86
   H2O + Arbutin-6P <=> D-glucose-6-phosphate + Quinol  (cytosol)
   Genes: 1122147_._4_._peg_._1569 or 1122147_._4_._peg_._1620 or 1122147_._4_._peg_._1817 or 1122147_._4_._peg_._2141 or 1122147_._4_._peg_._2190 or 1122147_._4_._peg_._2406 or 1122147_._4_._peg_._3005 or 1122147_._4_._peg_._601

224. trehalose 6-phosphate:phosphate b-D-glucosyltransferase (rxn04020_c), EC 2.4.1.216
   Phosphate + Trehalose 6-phosphate <=> D-glucose-6-phosphate + beta-D-Glucose 1-phosphate  (cytosol)
   Genes: 1122147_._4_._peg_._2410

225. 6-phospho-beta-glucosidase (rxn09992_c)
   H2O + Salicin-6P => D-glucose-6-phosphate + Saligenin  (cytosol)
   Genes: 1122147_._4_._peg_._1569 or 1122147_._4_._peg_._1620 or 1122147_._4_._peg_._1817 or 1122147_._4_._peg_._2141 or 1122147_._4_._peg_._2190 or 1122147_._4_._peg_._2406 or 1122147_._4_._peg_._3005 or 1122147_._4_._peg_._601

226. citrate oxaloacetate-lyase (forming acetate from the pro-S carboxymethyl group of citrate) (rxn00265_c), EC 4.1.3.6
   Citrate <=> Acetate + Oxaloacetate  (cytosol)
   Genes: 1122147_._4_._peg_._3058 or 1122147_._4_._peg_._3059 or 1122147_._4_._peg_._3057

227. ATP:erythritol 4-phosphotransferase (rxn01754_c), EC 2.7.1.27
   ATP + Phycite <=> ADP + D-Erythritol 4-phosphate  (cytosol)
   Genes: 1122147_._4_._peg_._2509 or 1122147_._4_._peg_._2569

228. 3-Oxooctodecanoyl-ACP:malonyl-[acyl-carrier-protein] C-acyltransferase (decarboxylating) (rxn05460_c), EC 2.3.1.0
   hexadecanoyl-acp + Malonyl-acyl-carrierprotein- => CO2 + ACP + 3-Oxooctodecanoyl-ACP  (cytosol)
   Genes: 1122147_._4_._peg_._436 and 1122147_._4_._peg_._441

229. rxn04132 (rxn04132_c)
   H2O + 5-Hydroxyisourate => CO2 + H+ + (R)-Allantoin  (cytosol)

230. L-Lactate dehydrogenase (menaquinone) (rxn08793_c), EC 1.1.2.3
   L-Lactate + Menaquinone 8 => Pyruvate + Menaquinol 8  (cytosol)
   Genes: 1122147_._4_._peg_._2132 or 1122147_._4_._peg_._2416 or 1122147_._4_._peg_._502

231. anteisopentadecanoyl-lipoteichoic acid synthesis (n=24), unlinked, D-alanine substituted (rxn10323_c)
   24 ATP + 24 D-Alanine + Anteisopentadecanoyllipoteichoic acid (n=24), linked, unsubstituted => 24 PPi + 24 AMP + 47 H+ + Anteisopentadecanoyllipoteichoic acid (n=24), linked, D-alanine substituted  (cytosol)
   Genes: 1122147_._4_._peg_._1728

232. ATP:protein-L-histidine N(pi)-phosphotransferase (rxn06197_c), EC 2.7.13.1
   ATP + Protein histidine <=> ADP + H+ + Protein N-pros-phosphohistidine  (cytosol)
   Genes: 1122147_._4_._peg_._1706 or 1122147_._4_._peg_._697

233. FACOAL140(ISO) (rxn05247_c), EC 6.2.1.3
   ATP + CoA + fa1 => PPi + AMP + fa1coa  (cytosol)
   Genes: 1122147_._4_._peg_._456

234. isotetradecanoyl-lipoteichoic acid synthesis (n=24), linked, glucose substituted (rxn10303_c), EC 2.4.1.52
   24 UDP-glucose + Isotetradecanoyllipoteichoic acid (n=24), linked, unsubstituted <=> 24 UDP + Isotetradecanoyllipoteichoic acid (n=24), linked, glucose substituted  (cytosol)
   Genes: 1122147_._4_._peg_._1779

235. CDP-diacylglycerol synthetase (n-C18:1) (rxn08312_c), EC 2.7.7.41
   CTP + 1,2-dioctadec-11-enoyl-sn-glycerol 3-phosphate <=> PPi + H+ + CDP-1,2-dioctadec-11-enoylglycerol  (cytosol)
   Genes: 1122147_._4_._peg_._1321

236. rxn06750 (rxn06750_c), EC 2.4.99.8
   CMP-N-acetylneuraminate + GM2 <=> CMP + H+ + GD2  (cytosol)
   Genes: 1122147_._4_._peg_._2876

237. CDP-diacylglycerol synthetase (n-C16:0) (rxn08309_c), EC 2.7.7.41
   CTP + 1,2-dihexadecanoyl-sn-glycerol 3-phosphate <=> PPi + H+ + CDP-1,2-dihexadecanoylglycerol  (cytosol)
   Genes: 1122147_._4_._peg_._1321

238. 4-methyl-trans-pent-2-enoyl-ACP:NAD+ oxidoreductase (A-specific) (rxn05445_c), EC 1.3.1.0
   NADH + H+ + 4-methyl-trans-pent-2-enoyl-ACP => NAD + 4-methyl-pentanoyl-ACP  (cytosol)
   Genes: 1122147_._4_._peg_._447

239. 4-methyl-pentanoyl-ACP:malonyl-[acyl-carrier-protein] C-acyltransferase (decarboxylating) (rxn05413_c), EC 2.3.1.0
   Malonyl-acyl-carrierprotein- + 4-methyl-pentanoyl-ACP => CO2 + ACP + 6-methyl-3-oxo-heptanoyl-ACP  (cytosol)
   Genes: 1122147_._4_._peg_._436 and 1122147_._4_._peg_._441

240. 12-methyl-trans-tridec-2-enoyl-ACP:NAD+ oxidoreductase (A-specific) (rxn05449_c), EC 1.3.1.0
   NADH + H+ + 12-methyl-trans-tridec-2-enoyl-ACP => NAD + 12-methyl-tridecanoyl-ACP  (cytosol)
   Genes: 1122147_._4_._peg_._447

241. 12-methyl-tridecanoyl-ACP:malonyl-[acyl-carrier-protein] C-acyltransferase (decarboxylating) (rxn05429_c), EC 2.3.1.0
   Malonyl-acyl-carrierprotein- + 12-methyl-tridecanoyl-ACP => CO2 + ACP + 14-methyl-3-oxo-pentadecanoyl-ACP  (cytosol)
   Genes: 1122147_._4_._peg_._436 and 1122147_._4_._peg_._441

242. [Protein]-L-serine epimerase (rxn06870_c), EC 5.1.1.16
   Protein serine <=> [Protein]-D-serine  (cytosol)
   Genes: 1122147_._4_._peg_._1731

243. ADP:D-ribose-5-phosphate adenylyltransferase (rxn00773_c), EC 2.7.7.35
   ADP + ribose-5-phosphate <=> Phosphate + ADPribose  (cytosol)
   Genes: 1122147_._4_._peg_._1156

244. FACOAL170(ISO) (rxn05252_c), EC 6.2.1.3
   ATP + CoA + fa11 => PPi + AMP + fa11coa  (cytosol)
   Genes: 1122147_._4_._peg_._456

245. CMP-N-acetylneuraminate:alpha-N-acetylneuraminyl-2,3-beta-D-galactoside alpha-2,8-N-acetylneuraminyltransferase (rxn06728_c), EC 2.4.99.8
   CMP-N-acetylneuraminate + alpha-N-Acetylneuraminyl-2,3-beta-D-galactosyl-R <=> CMP + H+ + alpha-N-Acetylneuraminyl-2,8-alpha-N-acetylneuraminyl-2,3-beta-D- galactosyl-R  (cytosol)
   Genes: 1122147_._4_._peg_._2876

246. isohexadecanoyl-lipoteichoic acid synthesis (n=24), linked, glucose substituted (rxn10306_c), EC 2.4.1.52
   24 UDP-glucose + Isohexadecanoyllipoteichoic acid (n=24), linked, unsubstituted <=> 24 UDP + Isohexadecanoyllipoteichoic acid (n=24), linked, glucose substituted  (cytosol)
   Genes: 1122147_._4_._peg_._1779

247. Lysolecithin 2,3-acylmutase (rxn02391_c), EC 5.4.1.1
   3-Lysolecithin <=> 2-Lysolecithin  (cytosol)
   Genes: 1122147_._4_._peg_._929 or 1122147_._4_._peg_._977

248. FACOAL150(ISO) (rxn05249_c), EC 6.2.1.3
   ATP + CoA + fa3 => PPi + AMP + fa3coa  (cytosol)
   Genes: 1122147_._4_._peg_._456

249. CoA,glutathione:NADP+ oxidoreductase (disulfide-forming) (rxn03980_c), EC 1.8.1.10
   NADP + CoA + GSH <=> NADPH + CoA-glutathione  (cytosol)
   Genes: 1122147_._4_._peg_._2196

250. isopentadecanoyl-phosphatidate cytidylyltransferase (rxn10223_c), EC 2.7.7.41
   CTP + 1,2-diisopentadecanoyl-sn-glycerol 3-phosphate <=> PPi + H+ + CDP-1,2-diisopentadecanoylglycerol  (cytosol)
   Genes: 1122147_._4_._peg_._1321

251. 3-Hydroxy-2-methylpropanoate:NAD+ oxidoreductase (rxn01480_c), EC 1.1.1.31
   NAD + 3-Hydroxyisobutyrate <=> NADH + H+ + 3-Oxo-2-methylpropanoate  (cytosol)
   Genes: 1122147_._4_._peg_._450 or 1122147_._4_._peg_._451

252. 6-phospho-beta-D-glucosyl-(1->4)-D-glucose 6-phosphoglucohydrolase (rxn00608_c), EC 3.2.1.86
   H2O + cellobiose 6-phoshate => D-Glucose + D-glucose-6-phosphate  (cytosol)
   Genes: (1122147_._4_._peg_._1569 or 1122147_._4_._peg_._1620 or 1122147_._4_._peg_._1817 or 1122147_._4_._peg_._2141 or 1122147_._4_._peg_._2190 or 1122147_._4_._peg_._2406 or 1122147_._4_._peg_._3005 or 1122147_._4_._peg_._601) or (1122147_._4_._peg_._1569 or 1122147_._4_._peg_._1620 or 1122147_._4_._peg_._1817 or 1122147_._4_._peg_._2141 or 1122147_._4_._peg_._2190 or 1122147_._4_._peg_._2406 or 1122147_._4_._peg_._3005 or 1122147_._4_._peg_._601)

253. 8-methyl-trans-non-2-enoyl-ACP:NAD+ oxidoreductase (A-specific) (rxn05447_c), EC 1.3.1.0
   NADH + H+ + 8-methyl-trans-non-2-enoyl-ACP => NAD + 8-methyl-nonanoyl-ACP  (cytosol)
   Genes: 1122147_._4_._peg_._447

254. 8-methyl-nonanoyl-ACP:malonyl-[acyl-carrier-protein] C-acyltransferase (decarboxylating) (rxn05421_c), EC 2.3.1.0
   Malonyl-acyl-carrierprotein- + 8-methyl-nonanoyl-ACP => CO2 + ACP + 10-methyl-3-oxo-undecanoyl-ACP  (cytosol)
   Genes: 1122147_._4_._peg_._436 and 1122147_._4_._peg_._441

255. Undecaprenyl-diphospho-N-acetylmuramoyl-(N-acetylglucosamine)- (rxn03409_c), EC 6.3.1.2
   ATP + NH3 + Undecaprenyl-diphospho-N-acetylmuramoyl--N-acetylglucosamine-L-ala-D-glu-meso-2-6-diaminopimeloyl-D-ala-D-ala => ADP + Phosphate + H+ + Undecaprenyl-diphospho-N-acetylmuramoyl-(N-acetylglucosamine)-L-alanyl-D-glutaminyl-meso-2,6-diaminopimeloyl-D-alanyl-D-alanine  (cytosol)
   Genes: 1122147_._4_._peg_._1510

256. adenylate kinase (Inorganic triphosphate) (rxn10052_c)
   AMP + Triphosphate <=> ADP + PPi  (cytosol)
   Genes: 1122147_._4_._peg_._1449

257. rxn04133 (rxn04133_c)
   H2O + 5-Hydroxyisourate => CO2 + H+ + Allantoin  (cytosol)

258. 11-Deoxycorticosterone ketol-isomerase (rxn02907_c), EC 5.3.1.21
   DOC <=> 20-Hydroxy-3-oxopregn-4-en-21-al  (cytosol)
   Genes: 1122147_._4_._peg_._34

259. hydrogen peroxide reductase (thioredoxin) (rxn09296_c), EC 1.11.1.-
   H2O2 + trdrd => 2 H2O + trdox  (cytosol)
   Genes: Thioredoxin

260. Cystathionine L-homocysteine-lyase (deaminating) (rxn00950_c), EC 4.4.1.8
   H2O + Cystathionine => NH3 + Pyruvate + Homocysteine  (cytosol)
   Genes: 1122147_._4_._peg_._2631

261. trans-Octodec-2-enoyl-ACP:NAD+ oxidoreductase (A-specific) (rxn05464_c), EC 1.3.1.0
   NADH + H+ + trans-Octodec-2-enoyl-ACP => NAD + Octodecanoyl-ACP  (cytosol)
   Genes: 1122147_._4_._peg_._447

262. CDP-diacylglycerol synthetase (n-C14:0) (rxn08307_c), EC 2.7.7.41
   CTP + 1,2-ditetradecanoyl-sn-glycerol 3-phosphate <=> PPi + H+ + CDP-1,2-ditetradecanoylglycerol  (cytosol)
   Genes: 1122147_._4_._peg_._1321

263. S-Alkyl-L-cysteine S-oxide alkyl-sulfenate-lyase (rxn06517_c), EC 4.4.1.4
   S-Alkyl-L-cysteine S-oxide <=> Dehydroalanine + Alkyl sulfenate  (cytosol)
   Genes: 1122147_._4_._peg_._2631

264. fatty-acid--CoA ligase (octadecenoate) (rxn09448_c)
   ATP + CoA + octadecenoate => PPi + AMP + Octadecenoyl-CoA  (cytosol)
   Genes: 1122147_._4_._peg_._456

265. 2-dehydropantoate formaldehyde-lyase (3-methyl-2-oxobutanoate-forming) (rxn00905_c), EC 2.1.2.11, 4.1.2.12
   2-Dehydropantoate <=> Formaldehyde + 3-Methyl-2-oxobutanoate  (cytosol)
   Genes: 1122147_._4_._peg_._669

266. formaldehyde:NAD+ oxidoreductase (mycothiol-formylating) (rxn03618_c), EC 1.2.1.-, 1.2.1.66
   NAD + Formaldehyde + Mycothiol <=> NADH + H+ + S-Formylmycothiol  (cytosol)
   Genes: 1122147_._4_._peg_._623

267. CDP-glycerol:poly(glycerophosphate) glycerophosphotransferase (rxn10192_c), EC 2.7.8.12
   45 CDPglycerol + N-Acetyl-beta-D-mannosaminyl-1,4-N-acetyl-D- glucosaminyldiphosphoundecaprenol => 45 CMP + 45 H+ + Prenol-45n teichoic acid  (cytosol)

268. Poly(glycerol-phosphate) alpha-glucosyltransferase (rxn10193_c), EC 2.4.1.52
   45 UDP-glucose + Prenol-45n teichoic acid <=> 45 UDP + Prenol-45n teichoic acid-glucose substituted  (cytosol)
   Genes: 1122147_._4_._peg_._1779

269. D-alanine-poly(phosphoribitol) ligase (rxn10191_c), EC 6.1.1.13
   45 ATP + 45 D-Alanine + Prenol-45n teichoic acid => 45 PPi + 45 AMP + 90 H+ + Prenol-45n teichoic acid-alanine substituted  (cytosol)
   Genes: 1122147_._4_._peg_._1725 and 1122147_._4_._peg_._1726 and 1122147_._4_._peg_._1728

270. trans-hexaprenyltranstransferase (rxn03891_c), EC 2.5.1.-, 2.5.1.30
   Isopentenyldiphosphate + all-trans-Hexaprenyl diphosphate => PPi + H+ + all-trans-Heptaprenyl diphosphate  (cytosol)

271. rxn12008 (rxn12008_c), EC 2.5.1.-
   Isopentenyldiphosphate + all-trans-Heptaprenyl diphosphate => PPi + H+ + Farnesylfarnesylgeraniol  (cytosol)

272. 2-octaprenyl-6-methoxyphenol hydroxylase (rxn12224_c)
   O2 + 2-Octaprenyl-6-methoxyphenol => H2O + 2-Octaprenyl-6-methoxy-1,4-benzoquinone  (cytosol)

273. 2-octaprenylphenol hydroxylase (rxn12225_c)
   O2 + 2 2-Octaprenylphenol => 2 2-Octaprenyl-6-hydroxyphenol  (cytosol)

274. Lysophospholipase L2 (2-acylglycerophosphoethanolamine, n-C18:0) (rxn08843_c), EC 3.1.1.5
   H+ + Glycerophosphoethanolamine + ocdca => H2O + 2-Acyl-sn-glycero-3-phosphoethanolamine (n-C18:0)  (cytosol)

275. Phospholipase A1 (phosphatidylethanolamine, n-C18:0) (periplasm) (rxn09135_c), EC 3.1.1.32
   H+ + ocdca + 2-Acyl-sn-glycero-3-phosphoethanolamine (n-C18:0) => H2O + phosphatidylethanolamine dioctadecanoyl  (cytosol)

276. Adenosine 3',5'-bisphosphate 3'-phosphohydrolase (rxn00137_c), EC 3.1.3.7
   H2O + Adenosine 3-5-bisphosphate => Phosphate + AMP  (cytosol)

277. TECA4S (rxn10197_c)
   H2O + 30 UDP-glucose + 30 UDP-N-acetyl-D-galactosamine => 30 UDP + 30 H+ + 30 UMP + tcam  (cytosol)

278. Methyltransferase (rxn11944_c), EC 2.1.1.-
   S-Adenosyl-L-methionine + Tetrahydropteroyltri-L-glutamate => S-Adenosyl-homocysteine + H+ + 5-Methyltetrahydropteroyltri-L-glutamate  (cytosol)
   Genes: 1122147_._4_._peg_._587

279. S-adenosylmethione:2-demthylmenaquinone methyltransferase (menaquinone 7) (rxn13661_c)
   S-Adenosyl-homocysteine + H+ + Menaquinone 7 => S-Adenosyl-L-methionine + 2dmmq7  (cytosol)

280. 1,4-dihydroxy-2-naphthoate octaprenyltransferase (rxn05267_c)
   NADH + CO2 + PPi + H+ + 2dmmq7 => NAD + 1-4-Dihydroxy-2-naphthoate + all-trans-Heptaprenyl diphosphate  (cytosol)

281. biotin-carboxyl-carrier-protein:carbon-dioxide ligase (ADP-forming) (rxn06672_c), EC 6.3.4.14
   ATP + H2CO3 + Holo-[carboxylase] <=> ADP + Phosphate + H+ + Carboxybiotin-carboxyl-carrier protein  (cytosol)
   Genes: 1122147_._4_._peg_._444

282. Acetyl-CoA:carbon-dioxide ligase (ADP-forming) (rxn06673_c), EC 6.4.1.2
   Acetyl-CoA + Carboxybiotin-carboxyl-carrier protein => Malonyl-CoA + Holo-[carboxylase]  (cytosol)
   Genes: 1122147_._4_._peg_._445 and 1122147_._4_._peg_._446

283. glycogen synthase (ADPGlc) (rxn08615_c), EC 2.4.1.21
   ADPglucose + glycogen(n-1) <=> ADP + Glycogen  (cytosol)
   Genes: 1122147_._4_._peg_._560

284. 1,4-alpha-glucan-branching enzyme (rxn05740_c)
   Phosphate + Glycogen <=> Glucose-1-phosphate + glycogen(n-1)  (cytosol)
   Genes: 1122147_._4_._peg_._559